Peptide metabolism in Helicobacter pylori NQ4228
Subsystem of AGORA2 Helicobacter pylori NQ4228, a genome-scale metabolic model of Helicobacter pylori NQ4228, version 2.01. It holds 18 reactions and 2 genes.
Reactions are grouped by the subsystem they have in other AGORA2 strains.

reaction | equation | compartment | EC | gene rule | PMID
Hydrolysis of L-alanyl-L-aspartate | L-alanyl-L-aspartate + Water ⇌ L-alanine + L-aspartate | cytoplasm | 3.4.11.23 | DV45_RS09650 or DV45_RS07120 | -
Hydrolysis of L-alanyl-L-glutamine | L-alanyl-L-glutamine + Water ⇌ L-alanine + L-glutamine | cytoplasm | 3.4.11.23 | DV45_RS09650 or DV45_RS07120 | -
Hydrolysis of L-alanyl-L-glutamate | L-alanyl-L-glutamate + Water ⇌ L-alanine + L-glutamate | cytoplasm | 3.4.11.23 | DV45_RS09650 or DV45_RS07120 | -
Hydrolysis of L-alanylglycine | L-alanylglycine + Water ⇌ L-alanine + Glycine | cytoplasm | 3.4.11.23 | DV45_RS09650 or DV45_RS07120 | -
Hydrolysis of L-alanyl-L-histidine | L-alanyl-L-histidine + Water ⇌ L-alanine + L-histidine | cytoplasm | 3.4.11.23 | DV45_RS09650 or DV45_RS07120 | -
Hydrolysis of L-alanyl-L-leucine | L-alanyl-L-leucine + Water ⇌ L-alanine + L-leucine | cytoplasm | 3.4.11.23 | DV45_RS09650 or DV45_RS07120 | -
Hydrolysis of L-alanyl-L-threonine | L-alanyl-L-threonine + Water ⇌ L-alanine + L-threonine | cytoplasm | 3.4.11.23 | DV45_RS09650 or DV45_RS07120 | -
Hydrolysis of L-methionyl-L-alanine | Water + L-methionyl-L-alanine ⇌ L-alanine + L-methionine | cytoplasm | 3.4.11.23 | DV45_RS09650 or DV45_RS07120 | -
Hydrolysis of Glycyl-L-methionine | Glycyl-L-methionine + Water ⇌ Glycine + L-methionine | cytoplasm | 3.4.11.23 | DV45_RS09650 or DV45_RS07120 | -
Hydrolysis of Glycyl-L-asparagine | Glycyl-L-asparagine + Water ⇌ L-asparagine + Glycine | cytoplasm | 3.4.11.23 | DV45_RS09650 or DV45_RS07120 | -
Hydrolysis of Glycyl-L-aspartate | Glycyl-L-aspartate + Water ⇌ L-aspartate + Glycine | cytoplasm | 3.4.11.23 | DV45_RS09650 or DV45_RS07120 | -
Hydrolysis of Glycyl-L-glutamine | Glycyl-L-glutamine + Water ⇌ L-glutamine + Glycine | cytoplasm | 3.4.11.23 | DV45_RS09650 or DV45_RS07120 | -
Hydrolysis of Glycyl-L-glutamate | Glycyl-L-glutamate + Water ⇌ L-glutamate + Glycine | cytoplasm | 3.4.11.23 | DV45_RS09650 or DV45_RS07120 | -
Hydrolysis of Glycylleucine | Glycylleucine + Water ⇌ Glycine + L-leucine | cytoplasm | 3.4.11.2 | DV45_RS09650 or DV45_RS07120 | -
Hydrolysis of Glycylphenylalanine | Glycylphenylalanine + Water ⇌ Glycine + L-phenylalanine | cytoplasm | 3.4.11.2 | DV45_RS09650 or DV45_RS07120 | -
Hydrolysis of Prolylglycine | Glycylproline + Water ⇌ Glycine + L-proline | cytoplasm | 3.4.13.18 | DV45_RS09650 or DV45_RS07120 | -
Hydrolysis of Glycyl-L-tyrosine | Glycyl-L-tyrosine + Water ⇌ Glycine + L-tyrosine | cytoplasm | 3.4.11.23 | DV45_RS09650 or DV45_RS07120 | -
Gly-Cys aminopeptidase | Gly-Cys + Water → L-cysteine + Glycine | cytoplasm | - | DV45_RS09650 or DV45_RS07120 | -